AGORA2 Ruminococcus bicirculans ERR2230101: Reactions with no subsystem
Organism: Ruminococcus bicirculans ERR2230101
4 reactions and 9 genes.

reaction | equation | compartment | EC | gene rule | PMID
ATP synthase (four protons for one ATP) | ADP [cytosol] + 4 proton [extracellular space] + hydrogenphosphate [cytosol] → ATP [cytosol] + Water [cytosol] + 3 proton [cytosol] | several | 3.6.3.14 | unknown genes and (ERR2230101.contigs.RAST.CDS.964 or ERR2230101.contigs.RAST.CDS.2230) and unknown gene and (ERR2230101.contigs.RAST.CDS.966 or ERR2230101.contigs.RAST.CDS.2232) and unknown gene and (ERR2230101.contigs.RAST.CDS.2231 or ERR2230101.contigs.RAST.CDS.965) and (ERR2230101.contigs.RAST.CDS.967 or ERR2230101.contigs.RAST.CDS.2233) and unknown gene | -
frdo | Reduced ferredoxin + Nicotinamide adenine dinucleotide phosphate → Oxidized ferredoxin + proton + Nicotinamide adenine dinucleotide phosphate - reduced | cytosol | 1.18.1.2 | - | -
Nitrate reductase (Ubiquinol-8) | 2 proton [cytosol] + Nitrate [cytosol] + Ubiquinol-8 [cytosol] → Water [cytosol] + 2 proton [extracellular space] + Nitrite [cytosol] + Ubiquinone-8 [cytosol] | several | 1.7.99.4 | unknown gene and ERR2230101.contigs.RAST.CDS.557 and unknown genes | -
bio1 | 0.0030965 10-Formyltetrahydrofolate + 0.0030965 2-Demethylmenaquinone 8 + 0.0030965 5-Methyltetrahydrofolate + 0.0030965 acyl carrier protein + 0.025011 Peptidoglycan polymer (n subunits) + 0.0030965 Adenosylcobalamin + 0.42793 L-alanine + 0.0030965 S-Adenosyl-L-methionine + 0.2467 L-arginine + 0.20083 L-asparagine + 0.20083 L-aspartate + 40.1102 ATP + 0.0030965 calcium(2+) + 0.0030965 Chloride + 0.010648 cardiolipin (tetraoctadecanoyl, n-C18:0) + 0.010648 cardiolipin (14-methyl-hexadecanoyl, anteiso-C17) + 0.010648 cardiolipin (15-methyl-hexadecanoyl, iso-C17) + 0.0030965 Coenzyme A + 0.0030965 Co2+ + 0.084104 CTP + 0.0030965 Cu2+ + 0.076147 L-cysteine + 0.018357 dATP + 0.013687 dCTP + 0.013687 dGTP + DNA replication + 0.018357 dTTP + 0.0030965 Flavin adenine dinucleotide oxidized + 0.0030965 Fe2+ + 0.0030965 Fe3+ + 0.21909 L-glutamine + 0.21909 L-glutamate + 0.50987 Glycine + 0.001806 glycerol teichoic acid (n=45), linked, unsubstituted + 0.001806 glycerol teichoic acid (n=45), linked, D-ala substituted + 0.001806 glycerol teichoic acid (n=45), linked, glucose substituted + 0.0030965 Reduced glutathione + 0.13541 GTP + 35.5403 Water + 0.079264 L-histidine + 0.2418 L-isoleucine + 0.0030965 potassium + 0.37539 L-leucine + 0.28544 L-lysine + 0.1278 L-methionine + 0.0030965 magnesium + 0.0030965 Mn2+ + 0.0030965 Menaquinone 8 + 0.0030965 Nicotinamide adenine dinucleotide + 0.0030965 Nicotinamide adenine dinucleotide phosphate + 0.010648 phosphatidylethanolamine (dioctadecanoyl, n-C18:0) + 0.010648 Phosphatidylethanolamine (14-methyl-hexadecanoyl, anteiso-C17) + 0.010648 Phosphatidylethanolamine (15-methyl-hexadecanoyl, iso-C17) + 0.010648 Phosphatidylglycerol (dioctadecanoyl, n-C18:0) + 0.010648 Phosphatidylglycerol (14-methyl-hexadecanoyl, anteiso-C17) + 0.010648 Phosphatidylglycerol (15-methyl-hexadecanoyl, iso-C17) + 0.15452 L-phenylalanine + 0.0030965 Protoheme + 0.18435 L-proline + Protein biosynthesis + 0.0030965 Putrescine + 0.0030965 Pyridoxal 5-phosphate + 0.0030965 Ubiquinone-8 + 0.0030965 Riboflavin + RNA transcription + 0.17946 L-serine + 0.0030965 Siroheme + 0.0030965 sulfate + 0.0030965 Spermidine + 0.001885 minor teichoic acid (acetylgalactosamine glucose phosphate, n=30) + 0.0030965 5,6,7,8-Tetrahydrofolate + 0.0030965 Thiamine diphosphate + 0.21107 L-threonine + 0.047202 L-tryptophan + 0.12068 L-tyrosine + 0.025011 Undecaprenyl diphosphate + 0.090832 UTP + 0.35223 L-valine + 0.0030965 Zinc → 0.025011 Peptidoglycan polymer (n-1 subunits) + 40 ADP + 0.0030965 apoprotein + Produced biomass + 0.0030965 Cobinamide + 0.0030965 5,6-Dimethylbenzimidazole + 40 proton + 39.9969 hydrogenphosphate + 0.48461 Diphosphate | cytosol | - | - | -

Genes: ERR2230101.contigs.RAST.CDS.964, ERR2230101.contigs.RAST.CDS.2230, ERR2230101.contigs.RAST.CDS.966, ERR2230101.contigs.RAST.CDS.2232, ERR2230101.contigs.RAST.CDS.2231, ERR2230101.contigs.RAST.CDS.965, ERR2230101.contigs.RAST.CDS.967, ERR2230101.contigs.RAST.CDS.2233, ERR2230101.contigs.RAST.CDS.557